Streptomycin biosynthesis in Lactobacillus johnsonii
Subsystem of Lactobacillus johnsonii strain 117a (Tjmoutinho/Lactobacillus), a genome-scale metabolic model of Lactobacillus johnsonii. It holds 5 reactions and 6 genes.
The model file names no subsystems; reactions are grouped by the subsystem or pathway that their identifiers have in BiGG, VMH, KEGG or MetaCyc, so a group may be only a fragment of its pathway.

1. dTTP:alpha-D-glucose-1-phosphate thymidylyltransferase (rxn01675_c), EC 2.7.7.24
   Glucose-1-phosphate + TTP <-> PPi + dTDPglucose  (cytosol)
   Genes: 33959_._336_._peg_._221

2. dTDPglucose 4,6-hydro-lyase (rxn01997_c), EC 4.2.1.46
   dTDPglucose -> H2O + dTDP-4-oxo-6-deoxy-D-glucose  (cytosol)
   Genes: 33959_._336_._peg_._222

3. dTDP-4-dehydro-6-deoxy-D-glucose 3,5-epimerase (rxn02000_c), EC 5.1.3.13
   dTDP-4-oxo-6-deoxy-D-glucose <-> dTDP-4-oxo-L-rhamnose  (cytosol)
   Genes: 33959_._336_._peg_._220

4. dTDP-6-deoxy-L-mannose:NADP+ 4-oxidoreductase (rxn02003_c), EC 1.1.1.133
   NADP + dTDP-rhamnose <-> NADPH + H+ + dTDP-4-oxo-L-rhamnose  (cytosol)
   Genes: 33959_._336_._peg_._219 or 33959_._336_._peg_._219

5. ATP:streptomycin 6-phosphotransferase (rxn01593_c), EC 2.7.1.72
   ATP + Streptomycin <-> ADP + Streptomycin 6-phosphate  (cytosol)
   Genes: 33959_._336_._peg_._1593 or 33959_._336_._peg_._1594

Genes: 33959_._336_._peg_._220, 33959_._336_._peg_._222, 33959_._336_._peg_._221, 33959_._336_._peg_._1593, 33959_._336_._peg_._1594, 33959_._336_._peg_._219